A KEGG organism pathway
Organism: Pseudomonas aeruginosa PAO1 (Prokaryotes > Bacteria > other Gammaproteobacteria > Pseudomonas)
Genes are placed on KEGG's reference pathway by orthology. The organism may not use every step.

[Reactions]
  4-Aminobutanoate <=> Succinate semialdehyde. 4-Aminobutanoate + 2-Oxoglutarate <=> Succinate semialdehyde + L-Glutamate (R01648, EC 2.6.1.19). Catalysed by 5-aminovalerate/4-aminobutyrate aminotransferase: PA0266.
  Succinate semialdehyde => Succinate. Succinate semialdehyde + NAD+ + H2O <=> Succinate + NADH + H+ (R00713, EC 1.2.1.16). Catalysed by succinate-semialdehyde dehydrogenase / glutarate-semialdehyde dehydrogenase: gabD (PA0265).
  Succinate semialdehyde => Succinate. Succinate semialdehyde + NADP+ + H2O <=> Succinate + NADPH + H+ (R00714, EC 1.2.1.16, 1.2.1.79). Catalysed by succinate-semialdehyde dehydrogenase / glutarate-semialdehyde dehydrogenase: gabD.
  L-Glutamate <=> Ammonia + 2-Oxoglutarate. L-Glutamate + NAD+ + H2O <=> 2-Oxoglutarate + Ammonia + NADH + H+ (R00243, EC 1.4.1.2). Catalysed by glutamate dehydrogenase: gdhB (PA3068).
  L-Glutamate <=> Ammonia + 2-Oxoglutarate. L-Glutamate + NADP+ + H2O <=> 2-Oxoglutarate + Ammonia + NADPH + H+ (R00248, EC 1.4.1.13, 1.4.1.4). Catalysed by glutamate dehydrogenase (NADP+): gdhA (PA4588); glutamate synthase (NADPH) large chain: gltB (PA5036); glutamate synthase (NADPH) small chain: gltD (PA5035).
  L-Glutamine + 2-Oxoglutarate => L-Glutamate. 2 L-Glutamate + NADP+ <=> L-Glutamine + 2-Oxoglutarate + NADPH + H+ (R00114, EC 1.4.1.13). Catalysed by glutamate synthase (NADPH) large chain: gltB; glutamate synthase (NADPH) small chain: gltD.
  L-Glutamate => L-Glutamine. ATP + L-Glutamate + Ammonia <=> ADP + Orthophosphate + L-Glutamine (R00253, EC 6.3.1.2). Catalysed by glutamine synthetase: spuI (PA0296), spuB (PA0298), PA2040, glnA (PA5119), PA5522, PA1566, PA3356, PA5508.
  L-Glutamine => Ammonia + L-Glutamate. L-Glutamine + H2O <=> L-Glutamate + Ammonia (R00256, EC 3.5.1.2, 3.5.1.38, 6.3.5.5). Catalysed by glutaminase: PA1638; carbamoyl-phosphate synthase large subunit: carB (PA4756); carbamoyl-phosphate synthase small subunit: carA (PA4758); glutamin-(asparagin-)ase: ansB (PA1337).
  L-Glutamine => Carbamoyl phosphate. 2 ATP + L-Glutamine + HCO3- + H2O <=> 2 ADP + Orthophosphate + L-Glutamate + Carbamoyl phosphate (R00575, EC 6.3.5.5). Catalysed by carbamoyl-phosphate synthase large subunit: carB; carbamoyl-phosphate synthase small subunit: carA.
  2-Oxoglutaramate => 2-Oxoglutarate. 2-Oxoglutaramate + H2O <=> 2-Oxoglutarate + Ammonia (R00269, EC 3.5.1.3). Catalysed by omega-amidase: PA3797.
  L-Glutamine => D-Glucosamine 6-phosphate. L-Glutamine + D-Fructose 6-phosphate <=> L-Glutamate + D-Glucosamine 6-phosphate (R00768, EC 2.6.1.16). Catalysed by glutamine---fructose-6-phosphate transaminase (isomerizing): glmS (PA5549), PA3759.
  L-Glutamine => 5-Phosphoribosylamine. 5-Phosphoribosylamine + Diphosphate + L-Glutamate <=> L-Glutamine + 5-Phospho-alpha-D-ribose 1-diphosphate + H2O (R01072, EC 2.4.2.14). Catalysed by amidophosphoribosyltransferase: purF (PA3108).
  (S)-1-Pyrroline-5-carboxylate <=> L-Glutamate. (S)-1-Pyrroline-5-carboxylate + NAD+ + 2 H2O <=> L-Glutamate + NADH + H+ (R00707, EC 1.2.1.88). Catalysed by RHH-type transcriptional regulator, proline utilization regulon repressor / proline dehydrogenase / delta 1-pyrroline-5-carboxylate dehydrogenase: putA (PA0782).
  (S)-1-Pyrroline-5-carboxylate <=> L-Glutamate. (S)-1-Pyrroline-5-carboxylate + NADP+ + 2 H2O <=> L-Glutamate + NADPH + H+ (R00708, EC 1.2.1.88). Catalysed by RHH-type transcriptional regulator, proline utilization regulon repressor / proline dehydrogenase / delta 1-pyrroline-5-carboxylate dehydrogenase: putA.
  L-Alanine <=> Pyruvate. L-Alanine + 2-Oxoglutarate <=> Pyruvate + L-Glutamate (R00258, EC 2.6.1.2). Catalysed by alanine-synthesizing transaminase: PA2828.
  2-Oxosuccinamate => Oxaloacetate. 2-Oxosuccinamate + H2O <=> Oxaloacetate + Ammonia (R00348, EC 3.5.1.3). Catalysed by omega-amidase: PA3797.
  L-Aspartate <=> Oxaloacetate. L-Aspartate + 2-Oxoglutarate <=> Oxaloacetate + L-Glutamate (R00355, EC 2.6.1.1). Catalysed by aspartate aminotransferase: phhC (PA0870).
  L-Aspartate => Oxaloacetate. L-Aspartate + H2O + Oxygen <=> Oxaloacetate + Ammonia + Hydrogen peroxide (R00357, EC 1.4.3.16). Catalysed by L-aspartate oxidase: nadB (PA0761).
  L-Asparagine => L-Aspartate. L-Asparagine + H2O <=> L-Aspartate + Ammonia (R00485, EC 3.5.1.1, 3.5.1.38). Catalysed by L-asparaginase: ansA (PA2253); glutamin-(asparagin-)ase: ansB.
  L-Aspartate => Fumarate. L-Aspartate <=> Fumarate + Ammonia (R00490, EC 4.3.1.1). Catalysed by aspartate ammonia-lyase: aspA (PA5429).
  L-Aspartate <=> L-Asparagine. ATP + L-Aspartate + L-Glutamine + H2O <=> AMP + Diphosphate + L-Asparagine + L-Glutamate (R00578, EC 6.3.5.4). Catalysed by asparagine synthase (glutamine-hydrolysing): PA2084, PA3459, phzH (PA0051).
  L-Aspartate => N6-(1,2-Dicarboxyethyl)-AMP. GTP + IMP + L-Aspartate <=> GDP + Orthophosphate + N6-(1,2-Dicarboxyethyl)-AMP (R01135, EC 6.3.4.4). Catalysed by adenylosuccinate synthase: purA (PA4938).
  N6-(1,2-Dicarboxyethyl)-AMP => Fumarate. N6-(1,2-Dicarboxyethyl)-AMP <=> Fumarate + AMP (R01083, EC 4.3.2.2). Catalysed by adenylosuccinate lyase: PA3516, PA3517, purB (PA2629).
  L-Aspartate => N-Carbamoyl-L-aspartate. Carbamoyl phosphate + L-Aspartate <=> Orthophosphate + N-Carbamoyl-L-aspartate (R01397, EC 2.1.3.2). Catalysed by aspartate carbamoyltransferase catalytic subunit: pyrB (PA0402).
  L-Aspartate => N-(L-Arginino)succinate. ATP + L-Citrulline + L-Aspartate <=> AMP + Diphosphate + N-(L-Arginino)succinate (R01954, EC 6.3.4.5). Catalysed by argininosuccinate synthase: argG (PA3525).
  N-(L-Arginino)succinate => Fumarate. N-(L-Arginino)succinate <=> Fumarate + L-Arginine (R01086, EC 4.3.2.1). Catalysed by argininosuccinate lyase: argH (PA5263).

[Compounds on the reference map, across all species]
Ammonia; Pyruvate; L-Glutamate; 2-Oxoglutarate; Oxaloacetate; L-Alanine; Succinate; L-Aspartate; L-Glutamine; Fumarate; L-Asparagine; Citrate; Carbamoyl phosphate; Succinate semialdehyde; 4-Aminobutanoate; D-Glucosamine 6-phosphate; D-Aspartate; N-Carbamoyl-L-aspartate; 2-Oxoglutaramate; N-Acetyl-L-aspartate; 2-Oxosuccinamate; 5-Phosphoribosylamine; N-(L-Arginino)succinate; N6-(1,2-Dicarboxyethyl)-AMP; (S)-1-Pyrroline-5-carboxylate; N-Acetylaspartylglutamate; beta-Citryl-L-glutamate; N-Acetylaspartylglutamylglutamate

The pathway described above: Alanine, aspartate and glutamate metabolism - Pseudomonas aeruginosa PAO1
KEGG pathway pae00250
Class: Metabolism > Amino acid metabolism

[Related pathways]
  Glycolysis / Gluconeogenesis; Citrate cycle (TCA cycle); Arginine biosynthesis; Purine metabolism; Pyrimidine metabolism; Glycine, serine and threonine metabolism; Monobactam biosynthesis; Lysine biosynthesis; Arginine and proline metabolism; Histidine metabolism; beta-Alanine metabolism; Cyanoamino acid metabolism; D-Amino acid metabolism; Glutathione metabolism; Amino sugar and nucleotide sugar metabolism; Pyruvate metabolism; Glyoxylate and dicarboxylate metabolism; Butanoate metabolism; C5-Branched dibasic acid metabolism; Nicotinate and nicotinamide metabolism; Pantothenate and CoA biosynthesis; Porphyrin metabolism; Nitrogen metabolism

[References]
  Nishizuka Y et al. [Cellular Functions and Metabolic Maps] (In Japanese) Tokyo Kagaku Dojin (1997)
  Wu G. Intestinal mucosal amino acid catabolism. J Nutr 128:1249-52 (1998) PMID:9687539
